One carbon pool by folate in Fusobacterium nucleatum
Subsystem of 155615.5 (emmamglass/PATHGENN), a genome-scale metabolic model of Fusobacterium nucleatum. It holds 14 reactions and 11 genes.
The model file names no subsystems; reactions are grouped by the subsystem or pathway that their identifiers have in BiGG, VMH, KEGG or MetaCyc, so a group may be only a fragment of its pathway.
The model names genes by KEGG entries, such as acf:AciM339_1462. These are probably homologs, not this organism's own genes.

1. 5-Formyltetrahydrofolate:L-glutamate N-formiminotransferase, EC 2.1.2.5
   5-Formyltetrahydrofolate + L-Glutamate => Tetrahydrofolate + N-Formyl-L-glutamate + H+  (cytosol)
   Genes: acf:AciM339_1462 or fnc:HMPREF0946_00225

2. 10-Formyltetrahydrofolate:L-methionyl-tRNA N-formyltransferase, EC 2.1.2.9
   L-Methionyl-tRNA + 10-Formyltetrahydrofolate <=> N-Formylmethionyl-tRNA + H+ + Tetrahydrofolate  (cytosol)
   Genes: srb:P148_SR1C001G0826 or fnt:HMPREF0405_00224 or tmr:Tmar_0918

3. Formate--Tetrahydrofolate Ligase, EC 6.3.4.3
   ATP + Formate + Tetrahydrofolate <=> ADP + Phosphate + 10-Formyltetrahydrofolate  (cytosol)
   Genes: asac:ATHSA_0965 or fnc:HMPREF0946_01821

4. Methenyltetrahydrofolate Cyclohydrolase, EC 3.5.4.9
   10-Formyltetrahydrofolate + H+ <=> 5-10-Methenyltetrahydrofolate + H2O  (cytosol)
   Genes: fnc:HMPREF0946_01178

5. Methylenetetrahydrofolate Dehydrogenase (Nadp+), EC 1.5.1.5
   NADPH + 5-10-Methenyltetrahydrofolate <=> 5-10-Methylenetetrahydrofolate + NADP  (cytosol)
   Genes: fnc:HMPREF0946_01178

6. 5-Formiminotetrahydrofolate ammonia-lyase (cyclizing), EC 4.3.1.4
   5-Formiminotetrahydrofolate + 2 H+ <=> NH3 + 5-10-Methenyltetrahydrofolate  (cytosol)
   Genes: acf:AciM339_1462

7. N2-Formyl-N1-(5-phospho-D-ribosyl)glycinamide formyltransferase, EC 2.1.2.2
   N-Formyl-GAR + 2 H+ + Tetrahydrofolate <=> GAR + H2O + 5-10-Methenyltetrahydrofolate  (cytosol)
   Genes: fnt:HMPREF0405_02074

8. 5,6,7,8-Tetrahydrofolate:Nadp+ Oxidoreductase, EC 1.5.1.3
   Folate + 2 NADPH + 2 H+ <=> 2 NADP + Tetrahydrofolate  (cytosol)
   Genes: fnc:HMPREF0946_01446

9. 5,6,7,8-tetrahydrofolate:NADP+ oxidoreductase, EC 1.5.1.3
   NADP + Tetrahydrofolate <=> NADPH + H+ + Dihydrofolate  (cytosol)
   Genes: fnc:HMPREF0946_01446

10. Dihydrofolate:NAD+ oxidoreductase, EC 1.5.1.3
   NAD + Dihydrofolate <=> NADH + H+ + Folate  (cytosol)
   Genes: fnc:HMPREF0946_01446

11. 5,6,7,8-Tetrahydrofolate:NAD+ oxidoreductase, EC 1.5.1.3
   2 NAD + Tetrahydrofolate <=> 2 NADH + 2 H+ + Folate  (cytosol)
   Genes: fnc:HMPREF0946_01446

12. Dihydrofolate:NADP+ oxidoreductase, EC 1.5.1.3
   NADP + Dihydrofolate <=> NADPH + H+ + Folate  (cytosol)
   Genes: fnc:HMPREF0946_01446

13. 5,6,7,8-Tetrahydrofolate:NAD+ oxidoreductase, EC 1.5.1.3
   NADH + H+ + Dihydrofolate <=> NAD + Tetrahydrofolate  (cytosol)
   Genes: fnc:HMPREF0946_01446

14. 5-Formyltetrahydrofolate Cyclo-Ligase, EC 6.3.3.2
   ATP + 5-Formyltetrahydrofolate => ADP + Phosphate + 5-10-Methenyltetrahydrofolate  (cytosol)
   Genes: fne:FSDG_00561